NT5007 (franciscozorrilla/melanie_screen_GEMs): Glycine, serine and threonine metabolism
Organism: an organism or community that the file does not name
4 reactions.
The model file names no subsystems; reactions are grouped by the subsystem or pathway that their identifiers have in BiGG, VMH, KEGG or MetaCyc, so a group may be only a fragment of its pathway.

1. Betaine-aldehyde dehydrogenase, EC 1.2.1.8
   Betaine aldehyde + H2O + NAD+ -> Glycine betaine + 2 H+ + NADH  (cytosol)

2. Betaine-homocysteine S-methyltransferase, EC 2.1.1.5
   Glycine betaine + L-Homocysteine -> L-Methionine + N,N-Dimethylglycine  (cytosol)

3. DMGDH
   FAD + H2O + N,N-Dimethylglycine <-> FADH2 + Formaldehyde + Sarcosine  (cytosol)

4. Glycine-cleavage complex, EC 1.4.4.2
   Glycine + H+ + Lipoylprotein -> CO2 + S Aminomethyldihydrolipoylprotein  (cytosol)